One subsystem of halo_metacycmodel_80 (Halo-GEM), a genome-scale metabolic model of an organism that the file does not name: 4 reactions and 6 genes.

1. glucokinase;alpha-D-glucopyranose 6-kinase;ATP:D-glucose 6-phosphotransferase;hexokinase, EC 2.7.1.1, 2.7.1.2
   ATP + D-Glucose -> ADP + D-glucose-6-phosphate + H+  (system)
   Genes: g3433

2. phosphohexose isomerase;phosphoglucose isomerase;glucose-6-phosphate isomerase;Glucose-6-phosphate isomerase;glucose 6-phosphate isomerase, EC 5.3.1.9
   D-glucose-6-phosphate <-> beta-D-fructofuranose 6-phosphate  (system)
   Genes: g0457 or g3393

3. glutamine:fructose-6-phosphate amidotransferase;D-glucosamine-6-phosphate synthase;glutaminemdashfructose-6-phosphate transaminase;glucosamine:fructose-6-phosphate aminotransferase;L-glutaminemdashD-fructose-6-phosphate aminotransferase;glucosamine-fructose-6-phosphate aminotransferase, EC 2.6.1.16
   beta-D-fructofuranose 6-phosphate + L-glutamine <-> D-Glucosamine phosphate + L-glutamate  (system)
   Genes: g0548 or g3043

4. UDP-N-acetylglucosamine pyrophosphorylase;N-acetylglucosamine-1-phosphate uridylyltransferase;N-acetylglucosamine-1-phosphate uridyltransferase;UDP-N-acetylglucosamine diphosphorylase, EC 2.7.7.23
   N-acetyl-alpha-D-glucosamine 1-phosphate + H+ + UTP -> diphosphate + UDP-N-acetyl-alpha-D-glucosamine  (system)
   Genes: g1881

Subsystem: UDP-N-acetyl-D-glucosamine biosynthesis II